# Cardiolipin Biosynthesis CL(18:4(6Z,9Z,12Z,15Z)/16:0/22:5(4Z,7Z,10Z,13Z,16Z)/20:4(5Z,8Z,11Z,14Z)) (SMP0219207)

Organism: Homo sapiens
Category: Metabolite Pathway / Metabolic

## Summary
Cardiolipin (CL) is an important component of the inner mitochondrial membrane where it constitutes about 20% of the total lipid composition. It is essential for the optimal function of numerous enzymes that are involved in mitochondrial energy metabolism (Wikipedia). Cardiolipin biosynthesis occurs mainly in the mitochondria, but there also exists an alternative synthesis route for CDP-diacylglycerol that takes place in the endoplasmic reticulum. This second route may supplement this pathway. All membrane-localized enzymes are coloured dark green in the image. First, dihydroxyacetone phosphate (or glycerone phosphate) from glycolysis is used by the cytosolic enzyme glycerol-3-phosphate dehydrogenase [NAD(+)] to synthesize sn-glycerol 3-phosphate. Second, the mitochondrial outer membrane enzyme glycerol-3-phosphate acyltransferase esterifies an acyl-group to the sn-1 position of sn-glycerol 3-phosphate to form 1-acyl-sn-glycerol 3-phosphate (lysophosphatidic acid or LPA). Third, the enzyme 1-acyl-sn-glycerol-3-phosphate acyltransferase converts LPA into phosphatidic acid (PA or 1,2-diacyl-sn-glycerol 3-phosphate) by esterifying an acyl-group to the sn-2 position of the glycerol backbone. PA is then transferred to the inner mitochondrial membrane to continue cardiolipin synthesis. Fourth, magnesium-dependent phosphatidate cytidylyltransferase catalyzes the conversion of PA into CDP-diacylglycerol. Fifth, CDP-diacylglycerol--glycerol-3-phosphate 3-phosphatidyltransferase synthesizes phosphatidylglycerophosphate (PGP). Sixth, phosphatidylglycerophosphatase and protein-tyrosine phosphatase dephosphorylates PGP to form phosphatidylglycerol (PG). Last, cardiolipin synthase catalyzes the synthesis of cardiolipin by transferring a phosphatidyl group from a second CDP-diacylglycerol to PG. It requires a divalent metal cation cofactor.

## Reactions among these elements
1. Dihydroxyacetone phosphate + NADH => Glycerol 3-phosphate + NAD; catalysed by Glycerol-3-phosphate dehydrogenase [NAD(+)], cytoplasmic (GPD1)
2. Stearidonoyl-CoA + Glycerol 3-phosphate => Coenzyme A + LysoPA(18:4(6Z,9Z,12Z,15Z)/0:0); catalysed by Glycerol-3-phosphate acyltransferase (GPAM)

## Proteins
Glycerol-3-phosphate dehydrogenase [NAD(+)], cytoplasmic (GPD1, P21695); 1-Acyl-sn-glycerol-3-phosphate acyltransferase epsilon (AGPAT5, Q9NUQ2); Phosphatidate cytidylyltransferase 2 (CDS2, O95674); CDP-diacylglycerol--glycerol-3-phosphate 3-phosphatidyltransferase, mitochondrial (PGS1, Q32NB8); Phosphatidylglycerophosphatase and protein-tyrosine phosphatase 1 (PTPMT1, Q8WUK0); Cardiolipin synthase (CRLS1, Q9UJA2); Glycerol-3-phosphate acyltransferase

## Genes in the diagram
GPAM

## Metabolites
CDP-DG(22:5(4Z,7Z,10Z,13Z,16Z)/20:4(5Z,8Z,11Z,14Z)); Coenzyme A; Cytidine monophosphate; Cytidine triphosphate; Dihydroxyacetone phosphate; Glycerol 3-phosphate; Hydrogen Ion; LysoPA(18:4(6Z,9Z,12Z,15Z)/0:0); NAD; NADH; PA(18:4(6Z,9Z,12Z,15Z)/16:0); PG(16:0/16:0); Phosphate; Pyrophosphate; Stearidonoyl-CoA; Water

## References
PMID 16678169, PMID 21173190, PMID 22409430, PMID 18238778, PMID 24549054, PMID 7772607, PMID 14702039, PMID 17974005